Glycine, serine and threonine metabolism in Ruminococcus sp. UBA6407
Subsystem of 1947433.0 (lanl/friendlyNets), a genome-scale metabolic model of Ruminococcus sp. UBA6407. It holds 17 reactions and 16 genes.
The model file names no subsystems; reactions are grouped by the subsystem or pathway that their identifiers have in BiGG, VMH, KEGG or MetaCyc, so a group may be only a fragment of its pathway.

reaction | equation | compartment | EC | gene rule | PMID
ATP:L-aspartate 4-phosphotransferase | ATP + L-Aspartate ⇌ 4-Phospho-L-aspartate + ADP | cytosol | 2.7.2.4 | MCR5730230.1 | -
L-Aspartate-4-semialdehyde:NADP+ oxidoreductase (phosphorylating) | NADPH + H+ + 4-Phospho-L-aspartate → NADP + Phosphate + L-Aspartate4-semialdehyde | cytosol | 1.2.1.11 | MCR5729888.1 | -
L-Homoserine:NAD+ oxidoreductase | L-Homoserine + NAD ⇌ NADH + H+ + L-Aspartate4-semialdehyde | cytosol | 1.1.1.3 | MCR5730652.1 | -
L-Homoserine:NADP+ oxidoreductase | NADP + L-Homoserine ⇌ NADPH + H+ + L-Aspartate4-semialdehyde | cytosol | 1.1.1.3 | MCR5730652.1 | -
ATP:(R)-glycerate 3-phosphotransferase | Glycerate + ATP → 3-Phosphoglycerate + ADP + H+ | cytosol | 2.7.1.31 | MCR5729075.1 or MCR5730260.1 | -
3-Phospho-D-glycerate:NAD+ 2-oxidoreductase | NAD + 3-Phosphoglycerate ⇌ 3-Phosphonooxypyruvate + NADH + H+ | cytosol | 1.1.1.95 | MCR5731184.1 | -
5,10-Methylenetetrahydrofolate:glycine hydroxymethyltransferase | H2O + Glycine + 5-10-Methylenetetrahydrofolate ⇌ Tetrahydrofolate + L-Serine | cytosol | 2.1.2.1 | MCR5730254.1 | -
L-serine ammonia-lyase | L-Serine → Pyruvate + NH3 | cytosol | 4.2.1.13, 4.3.1.17, 4.3.1.19 | MCR5729029.1 | -
L-serine hydro-lyase [adding 1-C-(indol-3-yl)glycerol 3-phosphate; L-tryptophan and glyceraldehyde-3-phosphate-forming] | L-Serine + Indoleglycerol phosphate → H2O + L-Tryptophan + Glyceraldehyde3-phosphate | cytosol | 4.2.1.20 | MCR5730327.1 and MCR5730328.1 | -
L-serine hydro-lyase (adding homocysteine; L-cystathionine-forming) | L-Serine + Homocysteine ⇌ (2R)-2-azaniumyl-4-{[(2R)-2-azaniumyl-2-carboxylatoethyl]sulfanyl}butanoate + H2O | cytosol | 4.2.1.22 | MCR5729500.1 | -
ATP:L-homoserine O-phosphotransferase | ATP + L-Homoserine → O-Phospho-L-homoserine + ADP + H+ | cytosol | 2.7.1.39 | MCR5730154.1 | -
O-phospho-L-homoserine phosphate-lyase (adding water;L-threonine-forming) | H2O + O-Phospho-L-homoserine → Phosphate + L-Threonine | cytosol | 4.2.3.1, 4.2.99.2 | MCR5728841.1 | -
L-threonine ammonia-lyase (2-oxobutanoate-forming) | L-Threonine → 2-Oxobutyrate + NH3 | cytosol | 4.3.1.19 | MCR5729029.1 | -
O-phospho-L-serine phosphohydrolase | phosphoserine + H2O → Phosphate + L-Serine | cytosol | 3.1.3.3 | MCR5730154.1 | -
L-cystathionine cysteine-lyase (deaminating; 2-oxobutanoate-forming) | H2O + Cystathionine → NH3 + L-Cysteine + 2-Oxobutyrate | cytosol | 4.4.1.1 | MCR5729499.1 | -
choline dehydrogenase | NAD + Choline ⇌ Betaine aldehyde + NADH + H+ | cytosol | 1.1.1.1 | MCR5730773.1 or MCR5729224.1 | -
Succinyl-CoA:glycine C-succinyl-transferase(decarboxylating) | Glycine + H+ + Succinyl-CoA → CoA + CO2 + 5-Aminolevulinate | cytosol | 2.3.1.37 | - | -

Genes: MCR5729029.1, MCR5730230.1, MCR5729075.1, MCR5730260.1, MCR5730254.1, MCR5730652.1, MCR5729888.1, MCR5730154.1, MCR5728841.1, MCR5731184.1, MCR5729499.1, MCR5730773.1, MCR5729224.1, MCR5730327.1, MCR5730328.1, MCR5729500.1